One subsystem of L_lactis_310 (DriesClose/Validation-PaRMMoSaHN), a genome-scale metabolic model of an organism or community that the file does not name: 4 reactions and 6 genes.

reaction | equation | compartment | EC | gene rule | PMID
L-serine ammonia-lyase | L-Serine → Pyruvate + NH3 | cytosol | 4.3.1.19, 4.2.1.16 | MAHDIM_04865 and MAHDIM_04870 | -
propanoyl-CoA:phosphate propanoyltransferase | Phosphate + Propionyl-CoA ⇌ CoA + Propionyl phosphate | cytosol | 2.3.1.222 | MAHDIM_09350 | -
L-threonine ammonia-lyase (2-oxobutanoate-forming) | L-Threonine → NH3 + 2-Oxobutyrate | cytosol | 4.3.1.19, 4.2.1.16 | MAHDIM_06910 | -
ATP:branched-chain-fatty-acid 1-phosphotransferase | H+ + ATP + Isobutyrate ⇌ ADP + 2-Methylpropionyl phosphate | cytosol | 2.7.2.7, 2.7.2.1, 2.7.2.15, 2.7.2.14 | MAHDIM_11590 or MAHDIM_11595 | -

Genes: MAHDIM_04865, MAHDIM_04870, MAHDIM_09350, MAHDIM_06910, MAHDIM_11590, MAHDIM_11595

Subsystem: L-threonine degradation I